Cardiolipin Biosynthesis CL(a-13:0/a-13:0/i-21:0/a-13:0) (SMP0043914, PW044818)

Organism: Homo sapiens
Category: Metabolite Pathway / Disease

Reactions
1. NADH + Dihydroxyacetone phosphate + Hydrogen Ion => NAD + Glycerol 3-phosphate; catalyst: Glycerol-3-phosphate dehydrogenase [NAD(+)], cytoplasmic (GPD1)
2. Anteisotridecanoyl-CoA + Glycerol 3-phosphate => Coenzyme A + LPA(a-13:0/0:0); catalyst: Glycerol-3-phosphate acyltransferase 1, mitochondrial (GPAM)
3. Anteisotridecanoyl-CoA + LPA(a-13:0/0:0) => Coenzyme A + PA(a-13:0/a-13:0); catalyst: 1-acyl-sn-glycerol-3-phosphate acyltransferase epsilon (AGPAT5)
4. Cytidine triphosphate + PA(a-13:0/a-13:0) => CDP-DG(a-13:0/a-13:0) + Pyrophosphate; catalyst: Phosphatidate cytidylyltransferase 2 (CDS2); EC 2.7.7.41
5. CDP-DG(a-13:0/a-13:0) + Glycerol 3-phosphate => Cytidine monophosphate + PGP(a-13:0/a-13:0); catalyst: CDP-diacylglycerol--glycerol-3-phosphate 3-phosphatidyltransferase, mitochondrial (PGS1); EC 2.7.8.5
6. Water + PGP(a-13:0/a-13:0) => Phosphate + PG(a-13:0/a-13:0); catalyst: Phosphatidylglycerophosphatase and protein-tyrosine phosphatase 1 (PTPMT1)
7. CDP-DG(i-21:0/a-13:0) + PG(a-13:0/a-13:0) => Cytidine monophosphate + CL(a-13:0/a-13:0/i-21:0/a-13:0); catalyst: Cardiolipin synthase (CRLS1)

Linked pathways
Glycolysis via Dihydroxyacetone phosphate

Proteins
Phosphatidate cytidylyltransferase 2 (CDS2, O95674); Cardiolipin synthase (CRLS1, Q9UJA2); CDP-diacylglycerol--glycerol-3-phosphate 3-phosphatidyltransferase, mitochondrial (PGS1, Q32NB8); Glycerol-3-phosphate acyltransferase 1, mitochondrial (GPAM, Q9HCL2); Glycerol-3-phosphate dehydrogenase [NAD(+)], cytoplasmic (GPD1, P21695); Phosphatidylglycerophosphatase and protein-tyrosine phosphatase 1 (PTPMT1, Q8WUK0); 1-acyl-sn-glycerol-3-phosphate acyltransferase epsilon (AGPAT5, Q9NUQ2)

Metabolites
Anteisotridecanoyl-CoA; CDP-DG(a-13:0/a-13:0); CDP-DG(i-21:0/a-13:0); CL(a-13:0/a-13:0/i-21:0/a-13:0); Coenzyme A; Cytidine monophosphate; Cytidine triphosphate; Dihydroxyacetone phosphate; Glycerol 3-phosphate; Hydrogen Ion; LPA(a-13:0/0:0); NAD; NADH; PA(a-13:0/a-13:0); PG(a-13:0/a-13:0); PGP(a-13:0/a-13:0); Phosphate; Pyrophosphate; Water

Description
Cardiolipin (CL) is an important component of the inner mitochondrial membrane where it constitutes about 20% of the total lipid composition. It is essential for the optimal function of numerous enzymes that are involved in mitochondrial energy metabolism. (Wikipedia) Cardiolipin biosynthesis occurs mainly in the mitochondria, but there also exists an alternative synthesis route for CDP-diacylglycerol that takes place in the endoplasmic reticulum. This second route may supplement this pathway. All membrane-localized enzymes are coloured dark green in the image. First, dihydroxyacetone phosphate (or glycerone phosphate) from glycolysis is used by the cytosolic enzyme glycerol-3-phosphate dehydrogenase [NAD(+)] to synthesize sn-glycerol 3-phosphate. Second, the mitochondrial outer membrane enzyme glycerol-3-phosphate acyltransferase esterifies an acyl-group to the sn-1 position of sn-glycerol 3-phosphate to form 1-acyl-sn-glycerol 3-phosphate (lysophosphatidic acid or LPA). Third, the enzyme 1-acyl-sn-glycerol-3-phosphate acyltransferase converts LPA into phosphatidic acid (PA or 1,2-diacyl-sn-glycerol 3-phosphate) by esterifying an acyl-group to the sn-2 position of the glycerol backbone. PA is then transferred to the inner mitochondrial membrane to continue cardiolipin synthesis. Fourth, magnesium-dependent phosphatidate cytidylyltransferase catalyzes the conversion of PA into CDP-diacylglycerol. Fifth, CDP-diacylglycerol--glycerol-3-phosphate 3-phosphatidyltransferase synthesizes phosphatidylglycerophosphate (PGP). Sixth, phosphatidylglycerophosphatase and protein-tyrosine phosphatase dephosphorylates PGP to form phosphatidylglycerol (PG). Last, cardiolipin synthase catalyzes the synthesis of cardiolipin by transferring a phosphatidyl group from a second CDP-diacylglycerol to PG. It requires a divalent metal cation cofactor. Newly synthesized cardiolipins undergo remodeling, a process carried out by the enzyme tafazzin. A mutated tafazzin gene disrupts this post-synthetic remodeling and causes Barth syndrome (BTHS), an X-linked human disease (PMID: 16973164). BTHS patients seem to lack acyl specificity and consequently, many potential cardiolipin species can exist (PMID: 16226238).

References
PMID 16678169, PMID 21173190, PMID 22409430, PMID 18238778, PMID 16460752, PMID 24549054, PMID 7772607, PMID 14702039, PMID 17974005